Methylobacterium_SEED_model (roschlec/phdproject): Transport
Organism: Methylobacterium radiotolerans
113 reactions and 164 genes.
The model file names no subsystems; reactions are grouped by the subsystem or pathway that their identifiers have in BiGG, VMH, KEGG or MetaCyc, so a group may be only a fragment of its pathway.

1. ADNt2r
   H+ [extracellular_0] + Adenosine [extracellular_0] <=> H+ [cytosol_0] + Adenosine [cytosol_0]
   Genes: fig|6666666.295457.peg.5334

2. Transport of dicarboxylates extracellular, EC 2.A.56.-.-
   H+ [extracellular_0] + Fumarate [extracellular_0] <=> H+ [cytosol_0] + Fumarate [cytosol_0]
   Genes: fig|6666666.295457.peg.3200 or fig|6666666.295457.peg.2089

3. nitrite transport in via proton symport reversible
   H+ [extracellular_0] + Nitrite [extracellular_0] <=> H+ [cytosol_0] + Nitrite [cytosol_0]
   Genes: fig|6666666.295457.peg.2860 or fig|6666666.295457.peg.4734 or fig|6666666.295457.peg.4164 or fig|6666666.295457.peg.2080 or fig|6666666.295457.peg.4071 or fig|6666666.295457.peg.4067

4. Nitrate reductase (Menaquinol-8)
   2 H+ [cytosol_0] + Nitrate [cytosol_0] + Menaquinol 8 [cytosol_0] <=> H2O [cytosol_0] + 2 H+ [extracellular_0] + Nitrite [cytosol_0] + Menaquinone 8 [cytosol_0]
   Genes: fig|6666666.295457.peg.2261 or (fig|6666666.295457.peg.2542 and fig|6666666.295457.peg.2541 and fig|6666666.295457.peg.2539 and fig|6666666.295457.peg.2540)

5. hydrogenase (ubiquinone-8: 2 protons), EC 1.18.99.1
   2 H+ [cytosol_0] + H2 [cytosol_0] + Ubiquinone-8 [cytosol_0] => 2 H+ [extracellular_0] + Ubiquinol-8 [cytosol_0]
   Genes: unknown genes and (fig|6666666.295457.peg.193 or fig|6666666.295457.peg.4758 or fig|6666666.295457.peg.4825) and unknown genes

6. Transport of succinate extracellular, EC 2.A.56.-.-
   Succinate [extracellular_0] + H+ [extracellular_0] <=> Succinate [cytosol_0] + H+ [cytosol_0]
   Genes: fig|6666666.295457.peg.3200 or fig|6666666.295457.peg.2089

7. L-methionine R-oxide transport via ABC system
   H2O [cytosol_0] + ATP [cytosol_0] + L-methionine R-oxide [extracellular_0] => ADP [cytosol_0] + Phosphate [cytosol_0] + H+ [cytosol_0] + L-methionine R-oxide [cytosol_0]
   Genes: unknown gene and (fig|6666666.295457.peg.5249 or fig|6666666.295457.peg.4139) and fig|6666666.295457.peg.4141

8. Lead (Pb+2) ABC transporter
   H2O [cytosol_0] + ATP [cytosol_0] + Pb [cytosol_0] => ADP [cytosol_0] + Phosphate [cytosol_0] + H+ [cytosol_0] + Pb [extracellular_0]
   Genes: fig|6666666.295457.peg.3523

9. oligopeptide transporting ATPase, EC 3.6.3.23, 3.A.1.5.-
   H2O [cytosol_0] + ATP [cytosol_0] + L-alanylglycine [extracellular_0] => ADP [cytosol_0] + Phosphate [cytosol_0] + H+ [cytosol_0] + L-alanylglycine [cytosol_0]
   Genes: (fig|6666666.295457.peg.4284 or fig|6666666.295457.peg.2773) or (fig|6666666.295457.peg.2832 or fig|6666666.295457.peg.4237) or fig|6666666.295457.peg.4283 or fig|6666666.295457.peg.3220 or (fig|6666666.295457.peg.2830 or fig|6666666.295457.peg.4492)

10. deoxyuridine transport in via proton symport
   H+ [extracellular_0] + Deoxyuridine [extracellular_0] <=> H+ [cytosol_0] + Deoxyuridine [cytosol_0]
   Genes: fig|6666666.295457.peg.5334

11. Dipeptide transport via ABC system (ala-thr), EC 3.A.1.5.-
   H2O [cytosol_0] + ATP [cytosol_0] + ala-L-Thr-L [extracellular_0] => ADP [cytosol_0] + Phosphate [cytosol_0] + H+ [cytosol_0] + ala-L-Thr-L [cytosol_0]
   Genes: (fig|6666666.295457.peg.2773 or fig|6666666.295457.peg.4284) or (fig|6666666.295457.peg.2832 or fig|6666666.295457.peg.4237) or fig|6666666.295457.peg.4283 or fig|6666666.295457.peg.3220 or (fig|6666666.295457.peg.2830 or fig|6666666.295457.peg.4492)

12. phosphate ABC transporter permease protein
   PPi [cytosol_0] + H+ [cytosol_0] => PPi [extracellular_0] + H+ [extracellular_0]
   Genes: fig|6666666.295457.peg.767 or fig|6666666.295457.peg.3804

13. Dipeptide transport via ABC system (ala-glu), EC 3.A.1.5.-
   H2O [cytosol_0] + ATP [cytosol_0] + ala-L-glu-L [extracellular_0] => ADP [cytosol_0] + Phosphate [cytosol_0] + H+ [cytosol_0] + ala-L-glu-L [cytosol_0]
   Genes: (fig|6666666.295457.peg.4284 or fig|6666666.295457.peg.2773) or (fig|6666666.295457.peg.4237 or fig|6666666.295457.peg.2832) or fig|6666666.295457.peg.4283 or fig|6666666.295457.peg.3220 or (fig|6666666.295457.peg.4492 or fig|6666666.295457.peg.2830)

14. Cadmium translocating P type ATPase, EC 3.6.3.3, 3.6.3.46, 3.A.3.-.-
   H2O [cytosol_0] + ATP [cytosol_0] + Cd2+ [cytosol_0] => ADP [cytosol_0] + Phosphate [cytosol_0] + H+ [cytosol_0] + Cd2+ [extracellular_0]
   Genes: fig|6666666.295457.peg.3523

15. cadminum transport out via antiport
   H+ [extracellular_0] + K+ [extracellular_0] + Cd2+ [cytosol_0] <=> H+ [cytosol_0] + K+ [cytosol_0] + Cd2+ [extracellular_0]
   Genes: fig|6666666.295457.peg.4200

16. Cob(1)alamin transport via ABC system, EC 3.6.3.33
   H2O [cytosol_0] + ATP [cytosol_0] + Cbl [extracellular_0] => ADP [cytosol_0] + Phosphate [cytosol_0] + H+ [cytosol_0] + Cbl [cytosol_0]
   Genes: fig|6666666.295457.peg.850 and unknown genes

17. INSt2r
   H+ [extracellular_0] + Inosine [extracellular_0] <=> H+ [cytosol_0] + Inosine [cytosol_0]
   Genes: fig|6666666.295457.peg.5334

18. H2Ot5
   H2O [cytosol_0] => H2O [extracellular_0]
   Genes: unknown gene

19. Glucose dehydrogenase (ubiquinone-8 as acceptor)
   H2O [cytosol_0] + D-Glucose [cytosol_0] + Ubiquinone-8 [extracellular_0] => H+ [cytosol_0] + GLCN [cytosol_0] + Ubiquinol-8 [extracellular_0]
   Genes: fig|6666666.295457.peg.1492

20. Transport of cytidine extracellular
   H+ [extracellular_0] + Cytidine [extracellular_0] <=> H+ [cytosol_0] + Cytidine [cytosol_0]
   Genes: fig|6666666.295457.peg.5334

21. glycerol-3-phosphate transport in via proton symport
   H+ [extracellular_0] + Glycerol-3-phosphate [extracellular_0] <=> H+ [cytosol_0] + Glycerol-3-phosphate [cytosol_0]
   Genes: fig|6666666.295457.peg.3205

22. NAD(P) transhydrogenase, EC 1.6.1.1
   NADH [cytosol_0] + NADP [cytosol_0] + 2 H+ [extracellular_0] <=> NAD [cytosol_0] + NADPH [cytosol_0] + 2 H+ [cytosol_0]
   Genes: (fig|6666666.295457.peg.2744 or fig|6666666.295457.peg.2745) and fig|6666666.295457.peg.2743

23. nonpolar amino acid transporting ATPase, EC 3.6.3.22
   H2O [cytosol_0] + ATP [cytosol_0] + L-Leucine [extracellular_0] => ADP [cytosol_0] + Phosphate [cytosol_0] + H+ [cytosol_0] + L-Leucine [cytosol_0]
   Genes: (fig|6666666.295457.peg.295 or fig|6666666.295457.peg.1400 or fig|6666666.295457.peg.56 or fig|6666666.295457.peg.2213 or fig|6666666.295457.peg.335) or (fig|6666666.295457.peg.2909 or fig|6666666.295457.peg.298 or fig|6666666.295457.peg.3241 or fig|6666666.295457.peg.1781) or (fig|6666666.295457.peg.2211 or fig|6666666.295457.peg.59 or fig|6666666.295457.peg.1402 or fig|6666666.295457.peg.3242) or (fig|6666666.295457.peg.296 or fig|6666666.295457.peg.1404 or fig|6666666.295457.peg.2212 or fig|6666666.295457.peg.55) or (fig|6666666.295457.peg.58 or fig|6666666.295457.peg.2210 or fig|6666666.295457.peg.1782 or fig|6666666.295457.peg.2845 or fig|6666666.295457.peg.3242 or fig|6666666.295457.peg.297 or fig|6666666.295457.peg.1403) or (fig|6666666.295457.peg.3704 or fig|6666666.295457.peg.2215 or fig|6666666.295457.peg.1742)

24. Transport of thymidine extracellular
   H+ [extracellular_0] + Thymidine [extracellular_0] <=> H+ [cytosol_0] + Thymidine [cytosol_0]
   Genes: fig|6666666.295457.peg.5334

25. oligopeptide transporting ATPase, EC 3.6.3.23, 3.A.1.5.-
   H2O [cytosol_0] + ATP [cytosol_0] + Cys-Gly [extracellular_0] => ADP [cytosol_0] + Phosphate [cytosol_0] + H+ [cytosol_0] + Cys-Gly [cytosol_0]
   Genes: (fig|6666666.295457.peg.2773 or fig|6666666.295457.peg.4284) or (fig|6666666.295457.peg.2832 or fig|6666666.295457.peg.4237) or fig|6666666.295457.peg.4283 or fig|6666666.295457.peg.3220 or (fig|6666666.295457.peg.4492 or fig|6666666.295457.peg.2830)

26. Ammonia transport via diffusion
   NH3 [extracellular_0] <=> NH3 [cytosol_0]
   Genes: fig|6666666.295457.peg.3562

27. arginine/ornithine antiporter
   L-Arginine [extracellular_0] + Ornithine [cytosol_0] <=> L-Arginine [cytosol_0] + Ornithine [extracellular_0]
   Genes: fig|6666666.295457.peg.2864

28. hexanesulfonate transport via ABC system
   H2O [cytosol_0] + ATP [cytosol_0] + hexanesulfonate [extracellular_0] => ADP [cytosol_0] + Phosphate [cytosol_0] + H+ [cytosol_0] + hexanesulfonate [cytosol_0]
   Genes: (fig|6666666.295457.peg.2720 or fig|6666666.295457.peg.3278) and (fig|6666666.295457.peg.1308 or fig|6666666.295457.peg.3992 or fig|6666666.295457.peg.1309) and (fig|6666666.295457.peg.4736 or fig|6666666.295457.peg.3277)

29. transport of malonate [extraorganism-cytosol](secondary symport)
   Malonate [extracellular_0] + Na+ [extracellular_0] <=> Malonate [cytosol_0] + Na+ [cytosol_0]
   Genes: unknown gene and (fig|6666666.295457.peg.166 or fig|6666666.295457.peg.165)

30. oligopeptide transporting ATPase, EC 3.6.3.23, 3.A.1.5.-
   H2O [cytosol_0] + ATP [cytosol_0] + Gly-Met [extracellular_0] => ADP [cytosol_0] + Phosphate [cytosol_0] + H+ [cytosol_0] + Gly-Met [cytosol_0]
   Genes: (fig|6666666.295457.peg.2773 or fig|6666666.295457.peg.4284) or (fig|6666666.295457.peg.2832 or fig|6666666.295457.peg.4237) or fig|6666666.295457.peg.4283 or fig|6666666.295457.peg.3220 or (fig|6666666.295457.peg.2830 or fig|6666666.295457.peg.4492)

31. phosphate transporting ATPase, EC 3.6.3.27, 3.A.1.7.-, 7.3.2.1
   H2O [cytosol_0] + ATP [cytosol_0] + Phosphate [extracellular_0] <=> ADP [cytosol_0] + 2 Phosphate [cytosol_0] + H+ [cytosol_0]
   Genes: fig|6666666.295457.peg.2303 and fig|6666666.295457.peg.2302 and fig|6666666.295457.peg.2304 and (fig|6666666.295457.peg.2305 or fig|6666666.295457.peg.219)

32. nonpolar amino acid transporting ATPase, EC 3.6.3.22
   H2O [cytosol_0] + ATP [cytosol_0] + L-Methionine [extracellular_0] => ADP [cytosol_0] + Phosphate [cytosol_0] + L-Methionine [cytosol_0] + H+ [cytosol_0]
   Genes: fig|6666666.295457.peg.4141 and (fig|6666666.295457.peg.4139 or fig|6666666.295457.peg.5249) and unknown gene

33. cytochrome oxidase bo3 (ubiquinol-8: 2.5 protons)
   0.5 O2 [cytosol_0] + 2.5 H+ [cytosol_0] + Ubiquinol-8 [cytosol_0] => H2O [cytosol_0] + 2.5 H+ [extracellular_0] + Ubiquinone-8 [cytosol_0]
   Genes: fig|6666666.295457.peg.1699 or fig|6666666.295457.peg.1701 or fig|6666666.295457.peg.1702 or fig|6666666.295457.peg.1700 or ((fig|6666666.295457.peg.4757 or fig|6666666.295457.peg.192 or fig|6666666.295457.peg.4826) and (fig|6666666.295457.peg.193 or fig|6666666.295457.peg.4825 or fig|6666666.295457.peg.4758)) or unknown genes and fig|6666666.295457.peg.450) or unknown genes and fig|6666666.295457.peg.456 and unknown gene)

34. Transport of deoxyadenosine extracellular
   H+ [extracellular_0] + Deoxyadenosine [extracellular_0] <=> H+ [cytosol_0] + Deoxyadenosine [cytosol_0]
   Genes: unknown gene and fig|6666666.295457.peg.5334

35. FE3t4
   fe3 [extracellular_0] => fe3 [cytosol_0]
   Genes: fig|6666666.295457.peg.3215 and fig|6666666.295457.peg.3216

36. Uridine permease
   H+ [extracellular_0] + Uridine [extracellular_0] <=> H+ [cytosol_0] + Uridine [cytosol_0]
   Genes: fig|6666666.295457.peg.5334

37. Hexadecanoate transport via proton symport
   H+ [extracellular_0] + Palmitate [extracellular_0] <=> H+ [cytosol_0] + Palmitate [cytosol_0]
   Genes: fig|6666666.295457.peg.4965

38. oligopeptide transporting ATPase, EC 3.6.3.23, 3.A.1.5.-
   H2O [cytosol_0] + ATP [cytosol_0] + ala-L-asp-L [extracellular_0] => ADP [cytosol_0] + Phosphate [cytosol_0] + H+ [cytosol_0] + ala-L-asp-L [cytosol_0]
   Genes: (fig|6666666.295457.peg.2773 or fig|6666666.295457.peg.4284) or (fig|6666666.295457.peg.4237 or fig|6666666.295457.peg.2832) or fig|6666666.295457.peg.4283 or fig|6666666.295457.peg.3220 or (fig|6666666.295457.peg.2830 or fig|6666666.295457.peg.4492)

39. Transport of deoxycytidine extracellular
   H+ [extracellular_0] + Deoxycytidine [extracellular_0] <=> H+ [cytosol_0] + Deoxycytidine [cytosol_0]
   Genes: fig|6666666.295457.peg.5334

40. ethanesulfonate transport via ABC system
   H2O [cytosol_0] + ATP [cytosol_0] + ethanesulfonate [extracellular_0] => ADP [cytosol_0] + Phosphate [cytosol_0] + H+ [cytosol_0] + ethanesulfonate [cytosol_0]
   Genes: (fig|6666666.295457.peg.3278 or fig|6666666.295457.peg.2720) and (fig|6666666.295457.peg.1309 or fig|6666666.295457.peg.3992 or fig|6666666.295457.peg.1308) and (fig|6666666.295457.peg.3277 or fig|6666666.295457.peg.4736)

41. ATP phosphohydrolase taurine importing, EC 3.6.3.36, 3.A.1.17.-
   H2O [cytosol_0] + ATP [cytosol_0] + Taurine [extracellular_0] => ADP [cytosol_0] + Phosphate [cytosol_0] + H+ [cytosol_0] + Taurine [cytosol_0]
   Genes: ((fig|6666666.295457.peg.4736 or fig|6666666.295457.peg.3277) and (fig|6666666.295457.peg.3992 or fig|6666666.295457.peg.1309 or fig|6666666.295457.peg.1308) and (fig|6666666.295457.peg.3278 or fig|6666666.295457.peg.2720)) or fig|6666666.295457.peg.1732 or fig|6666666.295457.peg.1733 or fig|6666666.295457.peg.1731

42. 2-dehydro-3-deoxy-D-gluconate transport via proton symport, reversible
   H+ [extracellular_0] + 2-keto-3-deoxygluconate [extracellular_0] <=> H+ [cytosol_0] + 2-keto-3-deoxygluconate [cytosol_0]
   Genes: fig|6666666.295457.peg.1013 or fig|6666666.295457.peg.4556

43. Gly-Phe ABC transporters, EC 3.A.1.5.-
   H2O [cytosol_0] + ATP [cytosol_0] + Gly-Phe [extracellular_0] => ADP [cytosol_0] + Phosphate [cytosol_0] + H+ [cytosol_0] + Gly-Phe [cytosol_0]
   Genes: (fig|6666666.295457.peg.2773 or fig|6666666.295457.peg.4284) or (fig|6666666.295457.peg.2832 or fig|6666666.295457.peg.4237) or fig|6666666.295457.peg.4283 or fig|6666666.295457.peg.3220 or (fig|6666666.295457.peg.4492 or fig|6666666.295457.peg.2830)

44. spermidine transport via ABC system, EC 3.6.3.31
   H2O [cytosol_0] + ATP [cytosol_0] + Spermidine [extracellular_0] => ADP [cytosol_0] + Phosphate [cytosol_0] + H+ [cytosol_0] + Spermidine [cytosol_0]
   Genes: fig|6666666.295457.peg.2817 and fig|6666666.295457.peg.2816 and unknown genes and fig|6666666.295457.peg.2818

45. D methionine transport via ABC system, EC 7.4.2.j
   H2O [cytosol_0] + ATP [cytosol_0] + D-Methionine [extracellular_0] => ADP [cytosol_0] + Phosphate [cytosol_0] + H+ [cytosol_0] + D-Methionine [cytosol_0]
   Genes: (fig|6666666.295457.peg.4139 or fig|6666666.295457.peg.5249) and fig|6666666.295457.peg.4141 and unknown gene

46. formate dehydrogenase (quinone-8: 2 protons), EC 1.2.2.1
   Formate [cytosol_0] + 3 H+ [cytosol_0] + Ubiquinone-8 [cytosol_0] => CO2 [cytosol_0] + 2 H+ [extracellular_0] + Ubiquinol-8 [cytosol_0]
   Genes: unknown genes and fig|6666666.295457.peg.1079 and fig|6666666.295457.peg.1080 and unknown gene and fig|6666666.295457.peg.1078

47. Gly-Cys ABC transporters, EC 3.A.1.5.-
   H2O [cytosol_0] + ATP [cytosol_0] + Gly-Cys [extracellular_0] => ADP [cytosol_0] + Phosphate [cytosol_0] + H+ [cytosol_0] + Gly-Cys [cytosol_0]
   Genes: (fig|6666666.295457.peg.2773 or fig|6666666.295457.peg.4284) or (fig|6666666.295457.peg.2832 or fig|6666666.295457.peg.4237) or fig|6666666.295457.peg.4283 or fig|6666666.295457.peg.3220 or (fig|6666666.295457.peg.4492 or fig|6666666.295457.peg.2830)

48. deoxyguanosine transport in via proton symport
   H+ [extracellular_0] + Deoxyguanosine [extracellular_0] <=> H+ [cytosol_0] + Deoxyguanosine [cytosol_0]
   Genes: fig|6666666.295457.peg.5334

49. putrescine transport via ABC system, EC 3.6.3.31
   H2O [cytosol_0] + ATP [cytosol_0] + Putrescine [extracellular_0] => ADP [cytosol_0] + Phosphate [cytosol_0] + H+ [cytosol_0] + Putrescine [cytosol_0]
   Genes: fig|6666666.295457.peg.2817 and unknown gene and fig|6666666.295457.peg.2816 and unknown genes and fig|6666666.295457.peg.2818 and unknown gene

50. NADH dehydrogenase (ubiquinone-8 & 3.5 protons), EC 1.6.5.3
   NADH [cytosol_0] + 4.5 H+ [cytosol_0] + Ubiquinone-8 [cytosol_0] <=> NAD [cytosol_0] + 3.5 H+ [extracellular_0] + Ubiquinol-8 [cytosol_0]
   Genes: fig|6666666.295457.peg.2006 and fig|6666666.295457.peg.2008 and fig|6666666.295457.peg.2012 and fig|6666666.295457.peg.2019 and fig|6666666.295457.peg.2018 and fig|6666666.295457.peg.2015 and fig|6666666.295457.peg.2011 and fig|6666666.295457.peg.2017 and fig|6666666.295457.peg.2007 and fig|6666666.295457.peg.2013 and fig|6666666.295457.peg.2009 and fig|6666666.295457.peg.2016 and fig|6666666.295457.peg.2020 and fig|6666666.295457.peg.2010

51. oligopeptide transporting ATPase, EC 3.6.3.23, 3.A.1.5.-
   H2O [cytosol_0] + ATP [cytosol_0] + Gly-Gln [extracellular_0] => ADP [cytosol_0] + Phosphate [cytosol_0] + H+ [cytosol_0] + Gly-Gln [cytosol_0]
   Genes: (fig|6666666.295457.peg.2773 or fig|6666666.295457.peg.4284) or (fig|6666666.295457.peg.4237 or fig|6666666.295457.peg.2832) or fig|6666666.295457.peg.4283 or fig|6666666.295457.peg.3220 or (fig|6666666.295457.peg.2830 or fig|6666666.295457.peg.4492)

52. 3-phenylpropionate transport via proton symport, reversible
   H+ [extracellular_0] + Phenylpropanoate [extracellular_0] <=> H+ [cytosol_0] + Phenylpropanoate [cytosol_0]
   Genes: fig|6666666.295457.peg.832 or fig|6666666.295457.peg.1917

53. deoxyinosine transport in via proton symport
   H+ [extracellular_0] + Deoxyinosine [extracellular_0] <=> H+ [cytosol_0] + Deoxyinosine [cytosol_0]
   Genes: fig|6666666.295457.peg.5334

54. ATP phosphohydrolase polar amino acid importing, EC 3.6.3.21
   H2O [cytosol_0] + ATP [cytosol_0] + L-Aspartate [extracellular_0] => ADP [cytosol_0] + Phosphate [cytosol_0] + L-Aspartate [cytosol_0] + H+ [cytosol_0]
   Genes: fig|6666666.295457.peg.2218 and (fig|6666666.295457.peg.2172 or fig|6666666.295457.peg.2217) and fig|6666666.295457.peg.2219 and (fig|6666666.295457.peg.4642 or fig|6666666.295457.peg.8 or fig|6666666.295457.peg.3500 or fig|6666666.295457.peg.2216 or fig|6666666.295457.peg.2208)

55. D-galactonate transport via proton symport, reversible
   H+ [extracellular_0] + D-Galactonate [extracellular_0] <=> H+ [cytosol_0] + D-Galactonate [cytosol_0]
   Genes: fig|6666666.295457.peg.5351 or fig|6666666.295457.peg.3003

56. K plus importing ATPase, EC 3.6.3.10, 3.6.3.12, 7.2.2.d
   H2O [cytosol_0] + ATP [cytosol_0] + K+ [extracellular_0] => ADP [cytosol_0] + Phosphate [cytosol_0] + H+ [cytosol_0] + K+ [cytosol_0]
   Genes: fig|6666666.295457.peg.208 or fig|6666666.295457.peg.210 or fig|6666666.295457.peg.207

57. L-lactate reversible transport via proton symport
   H+ [extracellular_0] + L-Lactate [extracellular_0] <=> H+ [cytosol_0] + L-Lactate [cytosol_0]
   Genes: fig|6666666.295457.peg.2501 or fig|6666666.295457.peg.632

58. Arsenate transporter
   Arsenate [cytosol_0] => Arsenate [extracellular_0]
   Genes: fig|6666666.295457.peg.4136 or fig|6666666.295457.peg.1351

59. ATP phosphohydrolase polar amino acid importing, EC 3.6.3.21
   H2O [cytosol_0] + ATP [cytosol_0] + L-Glutamate [extracellular_0] => ADP [cytosol_0] + Phosphate [cytosol_0] + L-Glutamate [cytosol_0] + H+ [cytosol_0]
   Genes: (fig|6666666.295457.peg.3500 or fig|6666666.295457.peg.2208 or fig|6666666.295457.peg.2216 or fig|6666666.295457.peg.4642 or fig|6666666.295457.peg.8) and fig|6666666.295457.peg.2219 and (fig|6666666.295457.peg.2217 or fig|6666666.295457.peg.2172) and fig|6666666.295457.peg.2218

60. Isethionate transport via ABC system
   H2O [cytosol_0] + ATP [cytosol_0] + Isethionate [extracellular_0] => ADP [cytosol_0] + Phosphate [cytosol_0] + H+ [cytosol_0] + Isethionate [cytosol_0]
   Genes: (fig|6666666.295457.peg.2720 or fig|6666666.295457.peg.3278) and (fig|6666666.295457.peg.1309 or fig|6666666.295457.peg.3992 or fig|6666666.295457.peg.1308) and (fig|6666666.295457.peg.4736 or fig|6666666.295457.peg.3277)

61. butanesulfonate transport via ABC system
   H2O [cytosol_0] + ATP [cytosol_0] + butanesulfonate [extracellular_0] => ADP [cytosol_0] + Phosphate [cytosol_0] + H+ [cytosol_0] + butanesulfonate [cytosol_0]
   Genes: (fig|6666666.295457.peg.2720 or fig|6666666.295457.peg.3278) and (fig|6666666.295457.peg.4736 or fig|6666666.295457.peg.3277) and (fig|6666666.295457.peg.1308 or fig|6666666.295457.peg.3992 or fig|6666666.295457.peg.1309)

62. Inorganic phosphate transporter, EC 2.A.20.-.-
   Phosphate [cytosol_0] + H+ [cytosol_0] => Phosphate [extracellular_0] + H+ [extracellular_0]
   Genes: fig|6666666.295457.peg.767 or fig|6666666.295457.peg.3804

63. Gly-Try ABC transporters, EC 3.A.1.5.-
   H2O [cytosol_0] + ATP [cytosol_0] + Gly-Tyr [extracellular_0] => ADP [cytosol_0] + Phosphate [cytosol_0] + H+ [cytosol_0] + Gly-Tyr [cytosol_0]
   Genes: (fig|6666666.295457.peg.4284 or fig|6666666.295457.peg.2773) or (fig|6666666.295457.peg.4237 or fig|6666666.295457.peg.2832) or fig|6666666.295457.peg.4283 or fig|6666666.295457.peg.3220 or (fig|6666666.295457.peg.4492 or fig|6666666.295457.peg.2830)

64. sulfate transporting ATPase, EC 3.6.3.25
   H2O [cytosol_0] + ATP [cytosol_0] + Sulfate [extracellular_0] => ADP [cytosol_0] + Phosphate [cytosol_0] + Sulfate [cytosol_0] + H+ [cytosol_0]
   Genes: fig|6666666.295457.peg.1083 and fig|6666666.295457.peg.1084 and fig|6666666.295457.peg.1085 and fig|6666666.295457.peg.1086

65. sulfate transport in via proton symport, EC 2.A.53.-.-
   Sulfate [extracellular_0] + H+ [extracellular_0] <=> Sulfate [cytosol_0] + H+ [cytosol_0]
   Genes: fig|6666666.295457.peg.3026

66. ATP phosphohydrolase ferric ion transporting, EC 3.6.3.30, 7.2.2.e
   H2O [cytosol_0] + ATP [cytosol_0] + fe3 [extracellular_0] => ADP [cytosol_0] + Phosphate [cytosol_0] + H+ [cytosol_0] + fe3 [cytosol_0]
   Genes: unknown gene

67. Proton sodium antiport
   H+ [cytosol_0] + Na+ [extracellular_0] <=> H+ [extracellular_0] + Na+ [cytosol_0]
   Genes: fig|6666666.295457.peg.4415 or (fig|6666666.295457.peg.1128 or fig|6666666.295457.peg.862) or (unknown gene and (fig|6666666.295457.peg.1128 or fig|6666666.295457.peg.862))

68. Tetradecanoate transport via proton symport
   H+ [extracellular_0] + Myristic acid [extracellular_0] <=> H+ [cytosol_0] + Myristic acid [cytosol_0]
   Genes: fig|6666666.295457.peg.4965

69. manganese transport in via proton symport, EC 2.A.55.-.-
   Mn2+ [extracellular_0] + H+ [extracellular_0] => Mn2+ [cytosol_0] + H+ [cytosol_0]
   Genes: fig|6666666.295457.peg.1995 or fig|6666666.295457.peg.2571 or fig|6666666.295457.peg.1979 or fig|6666666.295457.peg.1584

70. cobalt transport in/out via permease (no H+)
   Co2+ [cytosol_0] <=> Co2+ [extracellular_0]
   Genes: fig|6666666.295457.peg.3761 or fig|6666666.295457.peg.527

71. L-methionine S-oxide transport via ABC system
   H2O [cytosol_0] + ATP [cytosol_0] + L-Methionine S-oxide [extracellular_0] => ADP [cytosol_0] + Phosphate [cytosol_0] + H+ [cytosol_0] + L-Methionine S-oxide [cytosol_0]
   Genes: fig|6666666.295457.peg.4141 and (fig|6666666.295457.peg.5249 or fig|6666666.295457.peg.4139) and unknown gene

72. chlorideion transport out via diffusion
   Cl- [cytosol_0] <=> Cl- [extracellular_0]
   Genes: fig|6666666.295457.peg.3698 or fig|6666666.295457.peg.3931 or fig|6666666.295457.peg.5229

73. Mercury (Hg+2) ABC transporter
   H2O [cytosol_0] + ATP [cytosol_0] + Hg2+ [cytosol_0] => ADP [cytosol_0] + Phosphate [cytosol_0] + H+ [cytosol_0] + Hg2+ [extracellular_0]
   Genes: fig|6666666.295457.peg.3523

74. oligopeptide transporting ATPase, EC 3.6.3.23, 3.A.1.5.-
   H2O [cytosol_0] + ATP [cytosol_0] + Ala-Leu [extracellular_0] => ADP [cytosol_0] + Phosphate [cytosol_0] + H+ [cytosol_0] + Ala-Leu [cytosol_0]
   Genes: (fig|6666666.295457.peg.4284 or fig|6666666.295457.peg.2773) or (fig|6666666.295457.peg.2832 or fig|6666666.295457.peg.4237) or fig|6666666.295457.peg.4283 or fig|6666666.295457.peg.3220 or (fig|6666666.295457.peg.4492 or fig|6666666.295457.peg.2830)

75. cysteate transport via ABC system
   H2O [cytosol_0] + ATP [cytosol_0] + L-Cysteate [extracellular_0] => ADP [cytosol_0] + Phosphate [cytosol_0] + H+ [cytosol_0] + L-Cysteate [cytosol_0]
   Genes: (fig|6666666.295457.peg.2720 or fig|6666666.295457.peg.3278) and (fig|6666666.295457.peg.3277 or fig|6666666.295457.peg.4736) and (fig|6666666.295457.peg.3992 or fig|6666666.295457.peg.1309 or fig|6666666.295457.peg.1308)

76. oligopeptide transporting ATPase, EC 3.6.3.23
   H2O [cytosol_0] + ATP [cytosol_0] + gly-asp-L [extracellular_0] => ADP [cytosol_0] + Phosphate [cytosol_0] + H+ [cytosol_0] + gly-asp-L [cytosol_0]
   Genes: (fig|6666666.295457.peg.4284 or fig|6666666.295457.peg.2773) or (fig|6666666.295457.peg.2832 or fig|6666666.295457.peg.4237) or fig|6666666.295457.peg.4283 or fig|6666666.295457.peg.3220 or (fig|6666666.295457.peg.2830 or fig|6666666.295457.peg.4492)

77. nitrate transport in via proton symport
   H+ [extracellular_0] + Nitrate [extracellular_0] <=> H+ [cytosol_0] + Nitrate [cytosol_0]
   Genes: fig|6666666.295457.peg.4734 or fig|6666666.295457.peg.2080 or fig|6666666.295457.peg.4164 or fig|6666666.295457.peg.4071 or fig|6666666.295457.peg.2860 or fig|6666666.295457.peg.4067

78. Nitrate reductase (Ubiquinol-8), EC 1.7.99.4
   2 H+ [cytosol_0] + Nitrate [cytosol_0] + Ubiquinol-8 [cytosol_0] => H2O [cytosol_0] + 2 H+ [extracellular_0] + Nitrite [cytosol_0] + Ubiquinone-8 [cytosol_0]
   Genes: fig|6666666.295457.peg.2539 and fig|6666666.295457.peg.2540 and fig|6666666.295457.peg.2542 and fig|6666666.295457.peg.2541

79. MOPS transport via ABC system
   H2O [cytosol_0] + ATP [cytosol_0] + MOPS [extracellular_0] => ADP [cytosol_0] + Phosphate [cytosol_0] + H+ [cytosol_0] + MOPS [cytosol_0]
   Genes: (fig|6666666.295457.peg.4736 or fig|6666666.295457.peg.3277) and (fig|6666666.295457.peg.1308 or fig|6666666.295457.peg.1309 or fig|6666666.295457.peg.3992) and (fig|6666666.295457.peg.3278 or fig|6666666.295457.peg.2720)

80. cytochrome oxidase bd (menaquinol-8: 2 protons)
   0.5 O2 [cytosol_0] + 2 H+ [cytosol_0] + Menaquinol 8 [cytosol_0] => H2O [cytosol_0] + 2 H+ [extracellular_0] + Menaquinone 8 [cytosol_0]
   Genes: fig|6666666.295457.peg.1699 or (fig|6666666.295457.peg.193 or fig|6666666.295457.peg.4758 or fig|6666666.295457.peg.4825) or fig|6666666.295457.peg.456 or fig|6666666.295457.peg.1701 or (fig|6666666.295457.peg.4757 or fig|6666666.295457.peg.192 or fig|6666666.295457.peg.4826) or fig|6666666.295457.peg.450 or fig|6666666.295457.peg.1702 or fig|6666666.295457.peg.1700

81. Hypoxanthine ion-coupled transport
   H+ [extracellular_0] + HYXN [extracellular_0] <=> H+ [cytosol_0] + HYXN [cytosol_0]
   Genes: fig|6666666.295457.peg.203

82. sulfoacetate transport via ABC system
   H2O [cytosol_0] + ATP [cytosol_0] + Sulfoacetate [extracellular_0] => ADP [cytosol_0] + Phosphate [cytosol_0] + H+ [cytosol_0] + Sulfoacetate [cytosol_0]
   Genes: (fig|6666666.295457.peg.3278 or fig|6666666.295457.peg.2720) and (fig|6666666.295457.peg.3277 or fig|6666666.295457.peg.4736) and (fig|6666666.295457.peg.3992 or fig|6666666.295457.peg.1309 or fig|6666666.295457.peg.1308)

83. Dipeptide transport via ABC system (gly-pro-L), EC 3.A.1.5.-
   H2O [cytosol_0] + ATP [cytosol_0] + gly-pro-L [extracellular_0] => ADP [cytosol_0] + Phosphate [cytosol_0] + H+ [cytosol_0] + gly-pro-L [cytosol_0]
   Genes: (fig|6666666.295457.peg.4284 or fig|6666666.295457.peg.2773) or (fig|6666666.295457.peg.4237 or fig|6666666.295457.peg.2832) or fig|6666666.295457.peg.4283 or fig|6666666.295457.peg.3220 or (fig|6666666.295457.peg.2830 or fig|6666666.295457.peg.4492)

84. cytochrome-c oxidase (H+/e- = 2), EC 1.9.3.1
   0.5 O2 [cytosol_0] + 6 H+ [cytosol_0] + 2 Cytochrome c2+ [cytosol_0] <=> H2O [cytosol_0] + 4 H+ [extracellular_0] + 2 Cytochrome c3+ [cytosol_0]
   Genes: (fig|6666666.295457.peg.1025 or fig|6666666.295457.peg.32) and (fig|6666666.295457.peg.1026 or fig|6666666.295457.peg.33) and (fig|6666666.295457.peg.1024 or fig|6666666.295457.peg.28) and unknown gene

85. thiosulfate transport via ABC system, EC 3.6.3.25, 7.3.2.d
   H2O [cytosol_0] + ATP [cytosol_0] + H2S2O3 [extracellular_0] => ADP [cytosol_0] + Phosphate [cytosol_0] + H+ [cytosol_0] + H2S2O3 [cytosol_0]
   Genes: fig|6666666.295457.peg.1083 or fig|6666666.295457.peg.1086

86. Gly-Leu ABC transporters, EC 3.A.1.5.-
   H2O [cytosol_0] + ATP [cytosol_0] + Gly-Leu [extracellular_0] => ADP [cytosol_0] + Phosphate [cytosol_0] + H+ [cytosol_0] + Gly-Leu [cytosol_0]
   Genes: (fig|6666666.295457.peg.2773 or fig|6666666.295457.peg.4284) or (fig|6666666.295457.peg.4237 or fig|6666666.295457.peg.2832) or fig|6666666.295457.peg.4283 or fig|6666666.295457.peg.3220 or (fig|6666666.295457.peg.4492 or fig|6666666.295457.peg.2830)

87. nonpolar amino acid transporting ATPase, EC 3.6.3.22
   H2O [cytosol_0] + ATP [cytosol_0] + L-Isoleucine [extracellular_0] => ADP [cytosol_0] + Phosphate [cytosol_0] + H+ [cytosol_0] + L-Isoleucine [cytosol_0]
   Genes: (fig|6666666.295457.peg.335 or fig|6666666.295457.peg.56 or fig|6666666.295457.peg.2213 or fig|6666666.295457.peg.1400 or fig|6666666.295457.peg.295) or (fig|6666666.295457.peg.2909 or fig|6666666.295457.peg.298 or fig|6666666.295457.peg.1781 or fig|6666666.295457.peg.3241) or (fig|6666666.295457.peg.3242 or fig|6666666.295457.peg.2211 or fig|6666666.295457.peg.1402 or fig|6666666.295457.peg.59) or (fig|6666666.295457.peg.296 or fig|6666666.295457.peg.2212 or fig|6666666.295457.peg.1404 or fig|6666666.295457.peg.55) or (fig|6666666.295457.peg.58 or fig|6666666.295457.peg.2210 or fig|6666666.295457.peg.1782 or fig|6666666.295457.peg.2845 or fig|6666666.295457.peg.1403 or fig|6666666.295457.peg.3242 or fig|6666666.295457.peg.297)

88. O2 transport via diffusion
   O2 [extracellular_0] <=> O2 [cytosol_0]
   Genes: unknown gene

89. Dipeptide transport via ABC system (gly-glu)
   H2O [cytosol_0] + ATP [cytosol_0] + gly-glu-L [extracellular_0] => ADP [cytosol_0] + Phosphate [cytosol_0] + H+ [cytosol_0] + gly-glu-L [cytosol_0]
   Genes: (fig|6666666.295457.peg.4284 or fig|6666666.295457.peg.2773) or (fig|6666666.295457.peg.4237 or fig|6666666.295457.peg.2832) or fig|6666666.295457.peg.4283 or fig|6666666.295457.peg.3220 or (fig|6666666.295457.peg.4492 or fig|6666666.295457.peg.2830)

90. methanesulfonate transport via ABC system
   H2O [cytosol_0] + ATP [cytosol_0] + methanesulfonate [extracellular_0] => ADP [cytosol_0] + Phosphate [cytosol_0] + H+ [cytosol_0] + methanesulfonate [cytosol_0]
   Genes: (fig|6666666.295457.peg.4736 or fig|6666666.295457.peg.3277) and (fig|6666666.295457.peg.1308 or fig|6666666.295457.peg.1309 or fig|6666666.295457.peg.3992) and (fig|6666666.295457.peg.3278 or fig|6666666.295457.peg.2720)

91. oligopeptide transporting ATPase, EC 3.6.3.23, 3.A.1.5.-
   H2O [cytosol_0] + ATP [cytosol_0] + Ala-Gln [extracellular_0] => ADP [cytosol_0] + Phosphate [cytosol_0] + H+ [cytosol_0] + Ala-Gln [cytosol_0]
   Genes: (fig|6666666.295457.peg.2773 or fig|6666666.295457.peg.4284) or (fig|6666666.295457.peg.2832 or fig|6666666.295457.peg.4237) or fig|6666666.295457.peg.4283 or fig|6666666.295457.peg.3220 or (fig|6666666.295457.peg.4492 or fig|6666666.295457.peg.2830)

92. Dipeptide transport via ABC system (met-ala), EC 3.A.1.5.-
   H2O [cytosol_0] + ATP [cytosol_0] + met-L-ala-L [extracellular_0] => ADP [cytosol_0] + Phosphate [cytosol_0] + H+ [cytosol_0] + met-L-ala-L [cytosol_0]
   Genes: (fig|6666666.295457.peg.2773 or fig|6666666.295457.peg.4284) or (fig|6666666.295457.peg.4237 or fig|6666666.295457.peg.2832) or fig|6666666.295457.peg.4283 or fig|6666666.295457.peg.3220 or (fig|6666666.295457.peg.2830 or fig|6666666.295457.peg.4492)

93. nonpolar amino acid transporting ATPase, EC 3.6.3.22
   H2O [cytosol_0] + ATP [cytosol_0] + L-Valine [extracellular_0] => ADP [cytosol_0] + Phosphate [cytosol_0] + H+ [cytosol_0] + L-Valine [cytosol_0]
   Genes: (fig|6666666.295457.peg.295 or fig|6666666.295457.peg.1400 or fig|6666666.295457.peg.56 or fig|6666666.295457.peg.2213 or fig|6666666.295457.peg.335) or (fig|6666666.295457.peg.2909 or fig|6666666.295457.peg.298 or fig|6666666.295457.peg.3241 or fig|6666666.295457.peg.1781) or (fig|6666666.295457.peg.1402 or fig|6666666.295457.peg.2211 or fig|6666666.295457.peg.59 or fig|6666666.295457.peg.3242) or (fig|6666666.295457.peg.2212 or fig|6666666.295457.peg.1404 or fig|6666666.295457.peg.55 or fig|6666666.295457.peg.296) or (fig|6666666.295457.peg.1403 or fig|6666666.295457.peg.3242 or fig|6666666.295457.peg.297 or fig|6666666.295457.peg.1782 or fig|6666666.295457.peg.2845 or fig|6666666.295457.peg.2210 or fig|6666666.295457.peg.58)

94. Dipeptide transport via ABC system (gly-asn), EC 3.A.1.5.-
   H2O [cytosol_0] + ATP [cytosol_0] + gly-asn-L [extracellular_0] => ADP [cytosol_0] + Phosphate [cytosol_0] + H+ [cytosol_0] + gly-asn-L [cytosol_0]
   Genes: (fig|6666666.295457.peg.2773 or fig|6666666.295457.peg.4284) or (fig|6666666.295457.peg.4237 or fig|6666666.295457.peg.2832) or fig|6666666.295457.peg.4283 or fig|6666666.295457.peg.3220 or (fig|6666666.295457.peg.2830 or fig|6666666.295457.peg.4492)

95. Octadecanoate transport via proton symport
   H+ [extracellular_0] + ocdca [extracellular_0] <=> H+ [cytosol_0] + ocdca [cytosol_0]
   Genes: fig|6666666.295457.peg.4965

96. Potassium uptake, EC 1.A.1.-.-
   K+ [extracellular_0] <=> K+ [cytosol_0]
   Genes: fig|6666666.295457.peg.4257

97. oligopeptide transporting ATPase, EC 3.6.3.23, 3.A.1.5.-
   H2O [cytosol_0] + ATP [cytosol_0] + Ala-His [extracellular_0] => ADP [cytosol_0] + Phosphate [cytosol_0] + H+ [cytosol_0] + Ala-His [cytosol_0]
   Genes: (fig|6666666.295457.peg.2773 or fig|6666666.295457.peg.4284) or (fig|6666666.295457.peg.2832 or fig|6666666.295457.peg.4237) or fig|6666666.295457.peg.4283 or fig|6666666.295457.peg.3220 or (fig|6666666.295457.peg.4492 or fig|6666666.295457.peg.2830)

98. Maltose permease MAL31, EC 2.A.56.-.-
   H+ [extracellular_0] + L-Malate [extracellular_0] <=> H+ [cytosol_0] + L-Malate [cytosol_0]
   Genes: fig|6666666.295457.peg.2089

99. CO2 transporter via diffusion
   CO2 [extracellular_0] <=> CO2 [cytosol_0]
   Genes: unknown gene

100. Trimetaphosphate transport in via proton symport
   Thiamine phosphate [extracellular_0] + H+ [extracellular_0] => H+ [cytosol_0] + Thiamine phosphate [cytosol_0]
   Genes: unknown gene

101. M-diaminopimelic acid ABC transport, EC 7.4.2.-
   H2O [cytosol_0] + meso-2,6-Diaminopimelate [extracellular_0] + ATP [cytosol_0] => Phosphate [cytosol_0] + meso-2,6-Diaminopimelate [cytosol_0] + H+ [cytosol_0] + ADP [cytosol_0]
   Genes: unknown gene

102. Menaquinone transport
   Menaquinone 7 [extracellular_0] => Menaquinone 7 [cytosol_0]
   Genes: unknown gene

103. L-tryptophan transport in via proton symport, EC 2.A.3.1.-
   L-Tryptophan [extracellular_0] + H+ [extracellular_0] => L-Tryptophan [cytosol_0] + H+ [cytosol_0]
   Genes: unknown gene

104. folate transport via proton simport
   Folate [extracellular_0] + H+ [extracellular_0] => Folate [cytosol_0] + H+ [cytosol_0]
   Genes: unknown gene

105. calcium transport in/out via proton antiporter, EC 2.A.19.-.-
   Ca2+ [extracellular_0] + H+ [cytosol_0] => H+ [extracellular_0] + Ca2+ [cytosol_0]
   Genes: unknown gene

106. Copper transport via ABC system
   H2O [cytosol_0] + ATP [cytosol_0] + Cu2+ [extracellular_0] => ADP [cytosol_0] + Phosphate [cytosol_0] + Cu2+ [cytosol_0] + H+ [cytosol_0]
   Genes: fig|6666666.295457.peg.3523

107. Copper transporting ATPase, EC 3.6.3.-, 3.6.3.4, 3.A.3.-.-
   H2O [cytosol_0] + ATP [cytosol_0] + Cu2+ [cytosol_0] => ADP [cytosol_0] + Phosphate [cytosol_0] + Cu2+ [extracellular_0] + H+ [cytosol_0]
   Genes: fig|6666666.295457.peg.3523

108. zinc transport via ABC system, EC 3.A.1.15.-, 7.2.2.s
   H2O [cytosol_0] + ATP [cytosol_0] + Zn2+ [extracellular_0] => ADP [cytosol_0] + Phosphate [cytosol_0] + Zn2+ [cytosol_0] + H+ [cytosol_0]
   Genes: unknown gene and fig|6666666.295457.peg.3073 and unknown gene

109. ZN2t4
   Zn2+ [cytosol_0] + H+ [extracellular_0] + K+ [extracellular_0] <=> Zn2+ [extracellular_0] + H+ [cytosol_0] + K+ [cytosol_0]
   Genes: fig|6666666.295457.peg.4200

110. Mg2 plus importing ATPase, EC 3.6.3.2, 7.2.2.m
   H2O [cytosol_0] + ATP [cytosol_0] + Mg [extracellular_0] => ADP [cytosol_0] + Phosphate [cytosol_0] + H+ [cytosol_0] + Mg [cytosol_0]
   Genes: unknown gene

111. magnesium transport in/out via permease (no H+), EC 1.A.35.-.-
   Mg [cytosol_0] <=> Mg [extracellular_0]
   Genes: fig|6666666.295457.peg.527 or fig|6666666.295457.peg.3761

112. EX_pro_L_e
   L-Proline [cytosol_0] <=> L-Proline [extracellular_0]
   Genes: fig|6666666.295457.peg.4632

113. L-proline transport in via proton symport
   H+ [extracellular_0] + L-Proline [extracellular_0] <=> H+ [cytosol_0] + L-Proline [cytosol_0]
   Genes: fig|6666666.295457.peg.4632

Genes: fig|6666666.295457.peg.5334, fig|6666666.295457.peg.3200, fig|6666666.295457.peg.2089, fig|6666666.295457.peg.2860, fig|6666666.295457.peg.4734, fig|6666666.295457.peg.4164, fig|6666666.295457.peg.2080, fig|6666666.295457.peg.4071, fig|6666666.295457.peg.4067, fig|6666666.295457.peg.193, fig|6666666.295457.peg.4758, fig|6666666.295457.peg.4825, fig|6666666.295457.peg.5249, fig|6666666.295457.peg.4139, fig|6666666.295457.peg.4141, fig|6666666.295457.peg.3523, fig|6666666.295457.peg.4284, fig|6666666.295457.peg.2773, fig|6666666.295457.peg.2832, fig|6666666.295457.peg.4237, fig|6666666.295457.peg.4283, fig|6666666.295457.peg.3220, fig|6666666.295457.peg.2830, fig|6666666.295457.peg.4492, fig|6666666.295457.peg.767, fig|6666666.295457.peg.3804, fig|6666666.295457.peg.850, fig|6666666.295457.peg.1492, fig|6666666.295457.peg.3205, fig|6666666.295457.peg.2744, fig|6666666.295457.peg.2745, fig|6666666.295457.peg.2743, fig|6666666.295457.peg.295, fig|6666666.295457.peg.1400, fig|6666666.295457.peg.56, fig|6666666.295457.peg.2213, fig|6666666.295457.peg.335, fig|6666666.295457.peg.2909, fig|6666666.295457.peg.298, fig|6666666.295457.peg.3241, fig|6666666.295457.peg.1781, fig|6666666.295457.peg.2211, fig|6666666.295457.peg.59, fig|6666666.295457.peg.1402, fig|6666666.295457.peg.3242, fig|6666666.295457.peg.296, fig|6666666.295457.peg.1404, fig|6666666.295457.peg.2212, fig|6666666.295457.peg.55, fig|6666666.295457.peg.58, fig|6666666.295457.peg.2210, fig|6666666.295457.peg.1782, fig|6666666.295457.peg.2845, fig|6666666.295457.peg.297, fig|6666666.295457.peg.1403, fig|6666666.295457.peg.3704, fig|6666666.295457.peg.2215, fig|6666666.295457.peg.1742, fig|6666666.295457.peg.3562, fig|6666666.295457.peg.2864, fig|6666666.295457.peg.2720, fig|6666666.295457.peg.3278, fig|6666666.295457.peg.1308, fig|6666666.295457.peg.3992, fig|6666666.295457.peg.1309, fig|6666666.295457.peg.4736, fig|6666666.295457.peg.3277, fig|6666666.295457.peg.166, fig|6666666.295457.peg.165, fig|6666666.295457.peg.2303, fig|6666666.295457.peg.2302, fig|6666666.295457.peg.2304, fig|6666666.295457.peg.2305, fig|6666666.295457.peg.219, fig|6666666.295457.peg.1699, fig|6666666.295457.peg.1701, fig|6666666.295457.peg.1702, fig|6666666.295457.peg.1700, fig|6666666.295457.peg.4757, fig|6666666.295457.peg.192, fig|6666666.295457.peg.4826, fig|6666666.295457.peg.450, fig|6666666.295457.peg.456, fig|6666666.295457.peg.3073, fig|6666666.295457.peg.3215, fig|6666666.295457.peg.3216, fig|6666666.295457.peg.4965, fig|6666666.295457.peg.1732, fig|6666666.295457.peg.1733, fig|6666666.295457.peg.1731, fig|6666666.295457.peg.1013, fig|6666666.295457.peg.4556, fig|6666666.295457.peg.2817, fig|6666666.295457.peg.2816, fig|6666666.295457.peg.2818, fig|6666666.295457.peg.1079, fig|6666666.295457.peg.1080, fig|6666666.295457.peg.1078, fig|6666666.295457.peg.2006, fig|6666666.295457.peg.2008, fig|6666666.295457.peg.2012, fig|6666666.295457.peg.2019, fig|6666666.295457.peg.2018, fig|6666666.295457.peg.2015, fig|6666666.295457.peg.2011, fig|6666666.295457.peg.2017, fig|6666666.295457.peg.2007, fig|6666666.295457.peg.2013, fig|6666666.295457.peg.2009, fig|6666666.295457.peg.2016, fig|6666666.295457.peg.2020, fig|6666666.295457.peg.2010, fig|6666666.295457.peg.832, fig|6666666.295457.peg.1917, fig|6666666.295457.peg.2218, fig|6666666.295457.peg.2172, fig|6666666.295457.peg.2217, fig|6666666.295457.peg.2219, fig|6666666.295457.peg.4642, fig|6666666.295457.peg.8, fig|6666666.295457.peg.3500, fig|6666666.295457.peg.2216, fig|6666666.295457.peg.2208, fig|6666666.295457.peg.5351, fig|6666666.295457.peg.3003, fig|6666666.295457.peg.208, fig|6666666.295457.peg.210, fig|6666666.295457.peg.207, fig|6666666.295457.peg.2501, fig|6666666.295457.peg.632, fig|6666666.295457.peg.4136, fig|6666666.295457.peg.1351, fig|6666666.295457.peg.4200, fig|6666666.295457.peg.1083, fig|6666666.295457.peg.1084, fig|6666666.295457.peg.1085, fig|6666666.295457.peg.1086, fig|6666666.295457.peg.4632, fig|6666666.295457.peg.4415, fig|6666666.295457.peg.1128, fig|6666666.295457.peg.862, fig|6666666.295457.peg.2261, fig|6666666.295457.peg.2542, fig|6666666.295457.peg.2541, fig|6666666.295457.peg.2539, fig|6666666.295457.peg.2540, fig|6666666.295457.peg.1995, fig|6666666.295457.peg.2571, fig|6666666.295457.peg.1979, fig|6666666.295457.peg.1584, fig|6666666.295457.peg.3761, fig|6666666.295457.peg.527, fig|6666666.295457.peg.3698, fig|6666666.295457.peg.3931, fig|6666666.295457.peg.5229, fig|6666666.295457.peg.203, fig|6666666.295457.peg.3026, fig|6666666.295457.peg.1025, fig|6666666.295457.peg.32, fig|6666666.295457.peg.1026, fig|6666666.295457.peg.33, fig|6666666.295457.peg.1024, fig|6666666.295457.peg.28, fig|6666666.295457.peg.4257